Pathway: Microbial metabolism in diverse environments - Abyssalbus ytuae
KEGG pathway fbm01120
Organism: Abyssalbus ytuae (Prokaryotes > Bacteria > Bacteroidota > Abyssalbus)
Derived from the reference map by orthology, which does not show that the pathway is active here.
Class: Pathway map

Pentose phosphate pathway, non-oxidative phase, fructose-6P => ribose-5P (module M00007, complete in this genome)
(1) D-Fructose 6-phosphate + D-Glyceraldehyde 3-phosphate <=> D-Erythrose 4-phosphate + D-Xylulose 5-phosphate (R01067, EC 2.2.1.1). Catalysed by transketolase: MQE35_03100, MQE35_03110.
(2) D-Erythrose 4-phosphate + D-Fructose 6-phosphate <=> Sedoheptulose 7-phosphate + D-Glyceraldehyde 3-phosphate. Sedoheptulose 7-phosphate + D-Glyceraldehyde 3-phosphate <=> D-Erythrose 4-phosphate + D-Fructose 6-phosphate (R08575, EC 2.2.1.2). Catalysed by transaldolase: fsa (MQE35_14580).
(3) Sedoheptulose 7-phosphate + D-Glyceraldehyde 3-phosphate <=> D-Ribose 5-phosphate + D-Xylulose 5-phosphate (R01641, EC 2.2.1.1). Catalysed by transketolase: MQE35_03100, MQE35_03110.
(4) D-Xylulose 5-phosphate <=> D-Ribulose 5-phosphate. D-Ribulose 5-phosphate <=> D-Xylulose 5-phosphate (R01529, EC 5.1.3.1). Catalysed by ribulose-phosphate 3-epimerase: rpe (MQE35_13830).
(5) D-Ribulose 5-phosphate <=> D-Ribose 5-phosphate. D-Ribose 5-phosphate <=> D-Ribulose 5-phosphate (R01056, EC 5.3.1.6). Catalysed by ribose 5-phosphate isomerase B: rpiB (MQE35_08470).

Galacturonate degradation, bacteria, galacturonate => pyruvate + glyceraldehyde-3P (module M00631, complete in this genome)
(1) D-Galacturonate <=> D-Tagaturonate (R01983, EC 5.3.1.12). Catalysed by glucuronate isomerase: uxaC (MQE35_00520), uxaC (MQE35_03695), uxaC (MQE35_07305).
(2) D-Tagaturonate <=> D-Altronate. D-Altronate + NAD+ <=> D-Tagaturonate + NADH + H+ (R02555, EC 1.1.1.58). Catalysed by tagaturonate reductase: MQE35_00500.
(3) D-Altronate <=> 2-Dehydro-3-deoxy-D-gluconate. D-Altronate <=> 2-Dehydro-3-deoxy-D-gluconate + H2O (R01540, EC 4.2.1.7). Catalysed by altronate hydrolase: MQE35_00495.
(4) 2-Dehydro-3-deoxy-D-gluconate <=> 2-Dehydro-3-deoxy-6-phospho-D-gluconate. ATP + 2-Dehydro-3-deoxy-D-gluconate <=> ADP + 2-Dehydro-3-deoxy-6-phospho-D-gluconate (R01541, EC 2.7.1.45). Catalysed by 2-dehydro-3-deoxygluconokinase: MQE35_00515, MQE35_03635, MQE35_07300.
(5) 2-Dehydro-3-deoxy-6-phospho-D-gluconate <=> Pyruvate + D-Glyceraldehyde 3-phosphate. 2-Dehydro-3-deoxy-6-phospho-D-gluconate <=> D-Glyceraldehyde 3-phosphate + Pyruvate (R05605, EC 4.1.2.14). Catalysed by 2-dehydro-3-deoxyphosphogluconate aldolase / (4S)-4-hydroxy-2-oxoglutarate aldolase: MQE35_00510, MQE35_03630, MQE35_07295.

Phosphate acetyltransferase-acetate kinase pathway, acetyl-CoA => acetate (module M00579, complete in this genome)
(1) Acetyl-CoA <=> Acetyl phosphate. Acetyl-CoA + Orthophosphate <=> CoA + Acetyl phosphate (R00230, EC 2.3.1.8). Catalysed by phosphate acetyltransferase: pta (MQE35_14670).
(2) Acetyl phosphate <=> Acetate. ATP + Acetate <=> ADP + Acetyl phosphate (R00315, EC 2.7.2.1). Catalysed by acetate kinase: MQE35_14665.

CAM (Crassulacean acid metabolism), dark (module M00168, complete in this genome)
(1) Phosphoenolpyruvate + CO2 <=> Oxaloacetate. Orthophosphate + Oxaloacetate <=> H2O + Phosphoenolpyruvate + CO2 (R00345, EC 4.1.1.31). Catalysed by phosphoenolpyruvate carboxylase: MQE35_07350, MQE35_17765.
(2) Oxaloacetate <=> (S)-Malate. (S)-Malate + NAD+ <=> Oxaloacetate + NADH + H+ (R00342, EC 1.1.1.37). Catalysed by malate dehydrogenase: mdh (MQE35_12395).

CAM (Crassulacean acid metabolism), light (module M00169, complete in this genome)
(1) (S)-Malate <=> Pyruvate + CO2. (S)-Malate + NADP+ <=> Pyruvate + CO2 + NADPH + H+ (R00216, EC 1.1.1.40). Catalysed by malate dehydrogenase (oxaloacetate-decarboxylating)(NADP+): MQE35_06735.
(2) Pyruvate <=> Phosphoenolpyruvate. ATP + Pyruvate + Orthophosphate <=> AMP + Phosphoenolpyruvate + Diphosphate (R00206, EC 2.7.9.1). Catalysed by pyruvate, orthophosphate dikinase: ppdK (MQE35_05185).

Reductive citrate cycle (Arnon-Buchanan cycle) (module M00173, partly present)
(1) Acetyl-CoA <=> Pyruvate. 2 Reduced ferredoxin + Acetyl-CoA + CO2 + 2 H+ <=> 2 Oxidized ferredoxin + Pyruvate + CoA (R01196, EC 1.2.7.1, 1.2.7.11). Catalysed by 2-oxoglutarate/2-oxoacid ferredoxin oxidoreductase subunit alpha: MQE35_17720; 2-oxoglutarate/2-oxoacid ferredoxin oxidoreductase subunit beta: MQE35_17715; pyruvate-ferredoxin/flavodoxin oxidoreductase: nifJ (MQE35_17730). Alternatively: Pyruvate + CoA + Oxidized flavodoxin <=> Acetyl-CoA + CO2 + Reduced flavodoxin (R10866, EC 1.2.8.1). Catalysed by pyruvate-ferredoxin/flavodoxin oxidoreductase: nifJ.
(2) Pyruvate <=> Phosphoenolpyruvate. Reaction R00206 (ppdK), as in step 2 of module M00169.
(3) Phosphoenolpyruvate <=> Oxaloacetate. Reaction R00345 (MQE35_07350, MQE35_17765), as in step 1 of module M00168.
(4) Oxaloacetate <=> (S)-Malate. Reaction R00342 (mdh), as in step 2 of module M00168.
(5) (S)-Malate <=> Fumarate. (S)-Malate <=> Fumarate + H2O (R01082, EC 4.2.1.2). Catalysed by fumarate hydratase, class II: fumC (MQE35_16625).
(6) Fumarate <=> Succinate. Quinone + Succinate <=> Hydroquinone + Fumarate (R02164, EC 1.3.5.1). Catalysed by succinate dehydrogenase flavoprotein subunit: MQE35_09145; succinate dehydrogenase iron-sulfur subunit: MQE35_09135; succinate dehydrogenase cytochrome b subunit: MQE35_09150.
(7) Succinate <=> Succinyl-CoA. ATP + Succinate + CoA <=> ADP + Orthophosphate + Succinyl-CoA (R00405, EC 6.2.1.5). Catalysed by succinyl-CoA synthetase alpha subunit: sucD (MQE35_17570); succinyl-CoA synthetase beta subunit: sucC (MQE35_15035).
(8) Succinyl-CoA <=> 2-Oxoglutarate. 2 Reduced ferredoxin + Succinyl-CoA + CO2 + 2 H+ <=> 2 Oxidized ferredoxin + 2-Oxoglutarate + CoA (R01197, EC 1.2.7.11, 1.2.7.3). Catalysed by 2-oxoglutarate/2-oxoacid ferredoxin oxidoreductase subunit alpha: MQE35_17720; 2-oxoglutarate/2-oxoacid ferredoxin oxidoreductase subunit beta: MQE35_17715.
(9) 2-Oxoglutarate <=> Isocitrate. Isocitrate + NADP+ <=> 2-Oxoglutarate + CO2 + NADPH + H+ (R00267, EC 1.1.1.42). Catalysed by isocitrate dehydrogenase: MQE35_16305.
(10) Isocitrate <=> cis-Aconitate. Isocitrate <=> cis-Aconitate + H2O (R01900, EC 4.2.1.3). Catalysed by aconitate hydratase A / 2-methylisocitrate dehydratase: MQE35_03195.
(11) cis-Aconitate <=> Citrate. Citrate <=> cis-Aconitate + H2O (R01325, EC 4.2.1.3). Catalysed by aconitate hydratase A / 2-methylisocitrate dehydratase: MQE35_03195.
(12) Citrate <=> (3S)-Citryl-CoA. Reaction R01322. No gene is listed for this step.
(13) (3S)-Citryl-CoA <=> Oxaloacetate + Acetyl-CoA. Reaction R00354. No gene is listed for this step.

Reductive pentose phosphate cycle (Calvin cycle) (module M00165, partly present)
(1) CO2 + D-Ribulose 1,5-bisphosphate <=> 3-Phospho-D-glycerate. Reaction R00024. No gene is listed for this step.
(2) 3-Phospho-D-glycerate <=> 3-Phospho-D-glyceroyl phosphate. ATP + 3-Phospho-D-glycerate <=> ADP + 3-Phospho-D-glyceroyl phosphate (R01512, EC 2.7.2.3). Catalysed by phosphoglycerate kinase: MQE35_08870.
(3) 3-Phospho-D-glyceroyl phosphate <=> D-Glyceraldehyde 3-phosphate. D-Glyceraldehyde 3-phosphate + Orthophosphate + NAD+ <=> 3-Phospho-D-glyceroyl phosphate + NADH + H+ (R01061, EC 1.2.1.12). Catalysed by glyceraldehyde 3-phosphate dehydrogenase (phosphorylating): gap (MQE35_02295), MQE35_09970, gap (MQE35_15640).
(4) D-Glyceraldehyde 3-phosphate <=> Glycerone phosphate (R01015, EC 5.3.1.1). Catalysed by triosephosphate isomerase (TIM): tpiA (MQE35_12555).
(5) D-Glyceraldehyde 3-phosphate + Glycerone phosphate <=> D-Fructose 1,6-bisphosphate. D-Fructose 1,6-bisphosphate <=> Glycerone phosphate + D-Glyceraldehyde 3-phosphate (R01068, EC 4.1.2.13). Catalysed by fructose-bisphosphate aldolase, class II: fbaA (MQE35_13675).
(6) D-Fructose 1,6-bisphosphate <=> D-Fructose 6-phosphate. D-Fructose 1,6-bisphosphate + H2O <=> D-Fructose 6-phosphate + Orthophosphate (R00762, EC 3.1.3.11). Catalysed by fructose-1,6-bisphosphatase I: fbp (MQE35_03570).
(7) D-Fructose 6-phosphate + D-Glyceraldehyde 3-phosphate <=> D-Erythrose 4-phosphate + D-Xylulose 5-phosphate. Reaction R01067 (MQE35_03100, MQE35_03110), as in step 1 of module M00007.
(8) D-Erythrose 4-phosphate + Glycerone phosphate <=> Sedoheptulose 1,7-bisphosphate. Sedoheptulose 1,7-bisphosphate <=> Glycerone phosphate + D-Erythrose 4-phosphate (R01829, EC 4.1.2.13). Catalysed by fructose-bisphosphate aldolase, class II: fbaA.
(9) From the product of step 7: D-Erythrose 4-phosphate + D-Fructose 6-phosphate <=> Sedoheptulose 7-phosphate + D-Glyceraldehyde 3-phosphate. Reaction R08575 (fsa), as in step 2 of module M00007.
(10) From the product of step 8: Sedoheptulose 1,7-bisphosphate <=> Sedoheptulose 7-phosphate. Reaction R01845. No gene is listed for this step.
(11) Sedoheptulose 7-phosphate + D-Glyceraldehyde 3-phosphate <=> D-Ribose 5-phosphate + D-Xylulose 5-phosphate. Reaction R01641 (MQE35_03100, MQE35_03110), as in step 3 of module M00007.
(12) D-Ribose 5-phosphate <=> D-Ribulose 5-phosphate. Reaction R01056 (rpiB), as in step 5 of module M00007.
(13) From the product of step 11: D-Xylulose 5-phosphate <=> D-Ribulose 5-phosphate. Reaction R01529 (rpe), as in step 4 of module M00007.
(14) D-Ribulose 5-phosphate <=> D-Ribulose 1,5-bisphosphate. Reaction R01523. No gene is listed for this step.

Pentose phosphate pathway (Pentose phosphate cycle) (module M00004, partly present)
(1) beta-D-Glucose 6-phosphate <=> D-Glucono-1,5-lactone 6-phosphate. Reaction R02736 or R10907. No gene is listed for this step.
(2) D-Glucono-1,5-lactone 6-phosphate <=> 6-Phospho-D-gluconate. Reaction R02035. No gene is listed for this step.
(3) 6-Phospho-D-gluconate <=> D-Ribulose 5-phosphate. Reaction R01528 or R10221. No gene is listed for this step.
(4) D-Ribulose 5-phosphate <=> D-Xylulose 5-phosphate. Reaction R01529 (rpe), as in step 4 of module M00007.
(5) From the product of step 3: D-Ribulose 5-phosphate <=> D-Ribose 5-phosphate. Reaction R01056 (rpiB), as in step 5 of module M00007.
(6) D-Ribose 5-phosphate + D-Xylulose 5-phosphate <=> Sedoheptulose 7-phosphate + D-Glyceraldehyde 3-phosphate. Reaction R01641 (MQE35_03100, MQE35_03110), as in step 3 of module M00007.
(7) Sedoheptulose 7-phosphate + D-Glyceraldehyde 3-phosphate <=> D-Erythrose 4-phosphate + D-Fructose 6-phosphate. Reaction R08575 (fsa), as in step 2 of module M00007.
(8) D-Erythrose 4-phosphate + D-Xylulose 5-phosphate <=> D-Fructose 6-phosphate + D-Glyceraldehyde 3-phosphate. Reaction R01067 (MQE35_03100, MQE35_03110), as in step 1 of module M00007.
(9) D-Fructose 6-phosphate <=> alpha-D-Glucose 6-phosphate. alpha-D-Glucose 6-phosphate <=> D-Fructose 6-phosphate (R13199, EC 5.3.1.9). Catalysed by glucose-6-phosphate isomerase: pgi (MQE35_07510).
(10) alpha-D-Glucose 6-phosphate <=> beta-D-Glucose 6-phosphate (R02739, EC 5.3.1.9). Catalysed by glucose-6-phosphate isomerase: pgi.

Assimilatory nitrate reduction, nitrate => ammonia (module M00531, partly present)
(1) Nitrate <=> Nitrite. Nitrite + H2O + 2 Oxidized ferredoxin <=> Nitrate + 2 Reduced ferredoxin (R00791, EC 1.7.7.2). Catalysed by ferredoxin-nitrate reductase: MQE35_01960.
(2) Nitrite <=> Ammonia. Ammonia + 3 NAD+ + 2 H2O <=> Nitrite + 3 NADH + 3 H+ (R00787, EC 1.7.1.15). Catalysed by nitrite reductase (NADH) large subunit: nirB (MQE35_02005); nitrite reductase (NADH) small subunit: nirD (MQE35_02000).

Further reactions
Acetyl-CoA <=> Malonyl-CoA. ATP + Acetyl-CoA + HCO3- <=> ADP + Orthophosphate + Malonyl-CoA (R00742, EC 6.4.1.2). Catalysed by acetyl-CoA carboxylase, biotin carboxylase subunit: accC (MQE35_08355); acetyl-CoA carboxylase carboxyl transferase subunit alpha: MQE35_03080; acetyl-CoA carboxylase carboxyl transferase subunit beta: accD (MQE35_13670); acetyl-CoA carboxylase biotin carboxyl carrier protein: accB (MQE35_08350).
(R)-Methylmalonyl-CoA <=> Succinyl-CoA (R00833, EC 5.4.99.2). Catalysed by methylmalonyl-CoA mutase: MQE35_14420.
(S)-3-Hydroxybutanoyl-CoA <=> Acetoacetyl-CoA. (S)-3-Hydroxybutanoyl-CoA + NAD+ <=> Acetoacetyl-CoA + NADH + H+ (R01975, EC 1.1.1.35). Catalysed by 3-hydroxyacyl-CoA dehydrogenase: MQE35_00630.
Acetoacetyl-CoA <=> Acetyl-CoA. 2 Acetyl-CoA <=> CoA + Acetoacetyl-CoA (R00238, EC 2.3.1.16, 2.3.1.9). Catalysed by acetyl-CoA C-acetyltransferase: MQE35_01430; acetyl-CoA acyltransferase: MQE35_00635.
Oxaloacetate + Acetyl-CoA <=> Citrate. Citrate + CoA <=> Acetyl-CoA + H2O + Oxaloacetate (R00351, EC 2.3.3.1). Catalysed by citrate synthase: MQE35_11790.
Isocitrate <=> Oxalosuccinate. Isocitrate + NADP+ <=> Oxalosuccinate + NADPH + H+ (R01899, EC 1.1.1.42). Catalysed by isocitrate dehydrogenase: MQE35_16305.
Oxalosuccinate <=> 2-Oxoglutarate. Oxalosuccinate <=> 2-Oxoglutarate + CO2 (R00268, EC 1.1.1.42). Catalysed by isocitrate dehydrogenase: MQE35_16305.
2-Oxoglutarate <=> L-Glutamate. L-Glutamate + NADP+ + H2O <=> 2-Oxoglutarate + Ammonia + NADPH + H+ (R00248, EC 1.4.1.13, 1.4.1.4). Catalysed by glutamate dehydrogenase (NADP+): gdhA (MQE35_07605); glutamate synthase (NADPH) large chain: gltB (MQE35_13290); glutamate synthase (NADPH) small chain: MQE35_13295.
5-Oxopentanoate <=> Glutarate. 5-Oxopentanoate + NAD+ + H2O <=> Glutarate + NADH + H+ (R02401, EC 1.2.1.20). Catalysed by succinate-semialdehyde dehydrogenase / glutarate-semialdehyde dehydrogenase: MQE35_18020.
Glutaryl-CoA <=> Crotonoyl-CoA. Glutaryl-CoA + Electron-transferring flavoprotein <=> Crotonoyl-CoA + Reduced electron-transferring flavoprotein + CO2 (R02488, EC 1.3.8.6). Catalysed by glutaryl-CoA dehydrogenase: MQE35_10315.
L-2-Aminoadipate 6-semialdehyde <=> L-2-Aminoadipate (R13037). Catalysed by L-aminoadipate-semialdehyde dehydrogenase: MQE35_01145.
Glycine <=> L-Serine. 5,10-Methylenetetrahydrofolate + Glycine + H2O <=> Tetrahydrofolate + L-Serine (R00945, EC 2.1.2.1). Catalysed by glycine hydroxymethyltransferase: MQE35_18060.
2-Phospho-D-glycerate <=> Phosphoenolpyruvate. 2-Phospho-D-glycerate <=> Phosphoenolpyruvate + H2O (R00658, EC 4.2.1.11). Catalysed by enolase 1/2/3: eno (MQE35_11780).
Phenylacetyl-CoA <=> 2-(1,2-Epoxy-1,2-dihydrophenyl)acetyl-CoA. Phenylacetyl-CoA + Oxygen + NADPH + H+ <=> 2-(1,2-Epoxy-1,2-dihydrophenyl)acetyl-CoA + H2O + NADP+ (R09838, EC 1.14.13.149). Catalysed by ring-1,2-phenylacetyl-CoA epoxidase subunit PaaE: MQE35_09650.
(3S)-3-Hydroxyadipyl-CoA <=> 3-Oxoadipyl-CoA. (3S)-3-Hydroxyadipyl-CoA + NAD+ <=> 3-Oxoadipyl-CoA + NADH + H+ (R06941, EC 1.1.1.157). Catalysed by 3-hydroxybutyryl-CoA dehydrogenase: MQE35_18160.
3-Oxoadipyl-CoA <=> Succinyl-CoA. Succinyl-CoA + Acetyl-CoA <=> CoA + 3-Oxoadipyl-CoA (R00829, EC 2.3.1.16). Catalysed by acetyl-CoA acyltransferase: MQE35_00635.
Coenzyme M 7-mercaptoheptanoylthreonine-phosphate heterodisulfide <=> Coenzyme B + Coenzyme M. Coenzyme M 7-mercaptoheptanoylthreonine-phosphate heterodisulfide + Dihydromethanophenazine <=> Coenzyme B + Coenzyme M + Methanophenazine (R04540, EC 1.8.98.1). Catalysed by heterodisulfide reductase subunit D: MQE35_02645.
Acetate <=> Acetyl-CoA. ATP + Acetate + CoA <=> AMP + Diphosphate + Acetyl-CoA (R00235, EC 6.2.1.1). Catalysed by acetyl-CoA synthetase: acs (MQE35_15435).
10-Formyltetrahydrofolate <=> 5,10-Methenyltetrahydrofolate. 5,10-Methenyltetrahydrofolate + H2O <=> 10-Formyltetrahydrofolate + H+ (R01655, EC 3.5.4.9). Catalysed by methylenetetrahydrofolate dehydrogenase (NADP+) / methenyltetrahydrofolate cyclohydrolase: MQE35_11870.
5,10-Methenyltetrahydrofolate <=> 5,10-Methylenetetrahydrofolate. 5,10-Methylenetetrahydrofolate + NADP+ <=> 5,10-Methenyltetrahydrofolate + NADPH (R01220, EC 1.5.1.5). Catalysed by methylenetetrahydrofolate dehydrogenase (NADP+) / methenyltetrahydrofolate cyclohydrolase: MQE35_11870.
5,10-Methylenetetrahydrofolate <=> 5-Methyltetrahydrofolate. 5-Methyltetrahydrofolate + NAD+ <=> 5,10-Methylenetetrahydrofolate + NADH + H+ (R07168, EC 1.5.1.54). Catalysed by methylenetetrahydrofolate reductase (NADH): metF (MQE35_06005).
(2R)-3-Sulfolactate <=> 3-Sulfopyruvate. (2R)-3-Sulfolactate + NAD+ <=> 3-Sulfopyruvate + NADH + H+ (R07136, EC 1.1.1.37). Catalysed by malate dehydrogenase: mdh.
L-Aspartate <=> 4-Phospho-L-aspartate. ATP + L-Aspartate <=> ADP + 4-Phospho-L-aspartate (R00480, EC 2.7.2.4). Catalysed by aspartate kinase: MQE35_10530; bifunctional aspartokinase / homoserine dehydrogenase 1: thrA (MQE35_06035), thrA (MQE35_16045).
4-Phospho-L-aspartate <=> L-Aspartate 4-semialdehyde. L-Aspartate 4-semialdehyde + Orthophosphate + NADP+ <=> 4-Phospho-L-aspartate + NADPH + H+ (R02291, EC 1.2.1.11). Catalysed by aspartate-semialdehyde dehydrogenase: MQE35_08265.
L-Ribulose 5-phosphate <=> D-Xylulose 5-phosphate (R05850, EC 5.1.3.4). Catalysed by L-ribulose-5-phosphate 4-epimerase: MQE35_12215.
D-Fructose 6-phosphate <=> D-Fructose 1,6-bisphosphate. ATP + D-Fructose 6-phosphate <=> ADP + D-Fructose 1,6-bisphosphate (R00756, EC 2.7.1.11). Catalysed by 6-phosphofructokinase 1: MQE35_15590, pfkA (MQE35_15635).
Oxaloacetate <=> Phosphoenolpyruvate. ATP + Oxaloacetate <=> ADP + Phosphoenolpyruvate + CO2 (R00341, EC 4.1.1.49). Catalysed by phosphoenolpyruvate carboxykinase (ATP): pckA (MQE35_06760).
Sulfate <=> Adenylyl sulfate. ATP + Sulfate <=> Diphosphate + Adenylyl sulfate (R00529, EC 2.7.7.4). Catalysed by sulfate adenylyltransferase subunit 1: cysN (MQE35_08925); sulfate adenylyltransferase subunit 2: cysD (MQE35_08915).
Adenylyl sulfate <=> 3'-Phosphoadenylyl sulfate. ATP + Adenylyl sulfate <=> ADP + 3'-Phosphoadenylyl sulfate (R00509, EC 2.7.1.25). Catalysed by adenylylsulfate kinase: cysC (MQE35_08910), cysC (MQE35_09840).
(Z)-But-2-ene-1,2,3-tricarboxylate <=> (2S,3R)-3-Hydroxybutane-1,2,3-tricarboxylate. (2S,3R)-3-Hydroxybutane-1,2,3-tricarboxylate <=> (Z)-But-2-ene-1,2,3-tricarboxylate + H2O (R04425, EC 4.2.1.99). Catalysed by aconitate hydratase A / 2-methylisocitrate dehydratase: MQE35_03195.
Acetaldehyde <=> Acetate. Acetaldehyde + NAD+ + H2O <=> Acetate + NADH + H+ (R00710, EC 1.2.1.3). Catalysed by aldehyde dehydrogenase (NAD+): MQE35_00055.
Acetaldehyde <=> Acetate. Acetaldehyde + NADP+ + H2O <=> Acetate + NADPH + H+ (R00711, EC 1.2.1.-). Catalysed by aldehyde dehydrogenase: MQE35_09205.
Fumarate + Acetoacetate <=> 4-Fumarylacetoacetate. Acetoacetate + Fumarate <=> 4-Fumarylacetoacetate + H2O (R01364, EC 3.7.1.2). Catalysed by fumarylacetoacetase: fahA (MQE35_02435), fahA (MQE35_18065).
(S)-Malate <=> Glyoxylate. (S)-Malate + CoA <=> Acetyl-CoA + H2O + Glyoxylate (R00472, EC 2.3.3.9). Catalysed by malate synthase: aceB (MQE35_15395).
Pyruvate <=> Phosphoenolpyruvate. ATP + Pyruvate <=> ADP + Phosphoenolpyruvate (R00200, EC 2.7.1.40). Catalysed by pyruvate kinase: pyk (MQE35_08085), MQE35_13965.
Pyruvate <=> Acetyl-CoA. Pyruvate + CoA + NAD+ <=> Acetyl-CoA + CO2 + NADH + H+ (R00209, EC 1.2.1.104). Catalysed by pyruvate dehydrogenase E1 component subunit alpha: pdhA (MQE35_04340); pyruvate dehydrogenase E1 component subunit beta: MQE35_06065; dihydrolipoyl dehydrogenase: lpdA (MQE35_00285), lpdA (MQE35_01695); pyruvate dehydrogenase E2 component (dihydrolipoyllysine-residue acetyltransferase): MQE35_04335.
Succinate semialdehyde <=> Succinate. Succinate semialdehyde + NAD+ + H2O <=> Succinate + NADH + H+ (R00713, EC 1.2.1.16). Catalysed by succinate-semialdehyde dehydrogenase / glutarate-semialdehyde dehydrogenase: MQE35_18020.
Succinate semialdehyde <=> Succinate. Succinate semialdehyde + NADP+ + H2O <=> Succinate + NADPH + H+ (R00714, EC 1.2.1.16, 1.2.1.79). Catalysed by succinate-semialdehyde dehydrogenase / glutarate-semialdehyde dehydrogenase: MQE35_18020.
(S)-3-Hydroxybutanoyl-CoA <=> Acetoacetyl-CoA. (S)-3-Hydroxybutanoyl-CoA + NADP+ <=> Acetoacetyl-CoA + NADPH + H+ (R01976, EC 1.1.1.157). Catalysed by 3-hydroxybutyryl-CoA dehydrogenase: MQE35_18160.
L-Glutamate <=> L-Glutamine. 2 L-Glutamate + NADP+ <=> L-Glutamine + 2-Oxoglutarate + NADPH + H+ (R00114, EC 1.4.1.13). Catalysed by glutamate synthase (NADPH) large chain: gltB; glutamate synthase (NADPH) small chain: MQE35_13295.
2-Oxoglutarate <=> Succinyl-CoA. 2-Oxoglutarate + CoA + NAD+ <=> Succinyl-CoA + CO2 + NADH + H+ (R08549, EC 1.2.1.105). Catalysed by 2-oxoglutarate dehydrogenase E1 component: MQE35_07045; dihydrolipoyl dehydrogenase: lpdA; 2-oxoglutarate dehydrogenase E2 component (dihydrolipoamide succinyltransferase): odhB (MQE35_07040), MQE35_14695.
L-Glutamate <=> L-Glutamyl-tRNA(Glu). tRNA(Glu) + L-Glutamate + ATP <=> L-Glutamyl-tRNA(Glu) + Diphosphate + AMP (R05578, EC 6.1.1.17). Catalysed by glutamyl-tRNA synthetase: gltX (MQE35_08525).
L-Glutamyl-tRNA(Glu) <=> (S)-4-Amino-5-oxopentanoate. L-Glutamyl-tRNA(Glu) + NADPH + H+ <=> (S)-4-Amino-5-oxopentanoate + tRNA(Glu) + NADP+ (R04109, EC 1.2.1.70). Catalysed by glutamyl-tRNA reductase: hemA (MQE35_09320).
(S)-4-Amino-5-oxopentanoate <=> 5-Aminolevulinate. 5-Aminolevulinate <=> (S)-4-Amino-5-oxopentanoate (R02272, EC 5.4.3.8). Catalysed by glutamate-1-semialdehyde 2,1-aminomutase: hemL (MQE35_04495).
5-Aminolevulinate <=> Porphobilinogen. 2 5-Aminolevulinate <=> Porphobilinogen + 2 H2O (R00036, EC 4.2.1.24). Catalysed by porphobilinogen synthase: hemB (MQE35_09290).
Porphobilinogen <=> Hydroxymethylbilane. 4 Porphobilinogen + H2O <=> Hydroxymethylbilane + 4 Ammonia (R00084, EC 2.5.1.61). Catalysed by hydroxymethylbilane synthase: hemC (MQE35_09315).
Hydroxymethylbilane <=> Uroporphyrinogen III. Hydroxymethylbilane <=> Uroporphyrinogen III + H2O (R03165, EC 4.2.1.75). Catalysed by uroporphyrinogen-III synthase: MQE35_09310, MQE35_11165.
Uroporphyrinogen III <=> Precorrin 2. 2 S-Adenosyl-L-methionine + Uroporphyrinogen III <=> 2 S-Adenosyl-L-homocysteine + Precorrin 2 (R03194, EC 2.1.1.107). Catalysed by uroporphyrin-III C-methyltransferase: cobA (MQE35_01910).
Isocitrate <=> Glyoxylate. Isocitrate <=> Succinate + Glyoxylate (R00479, EC 4.1.3.1). Catalysed by isocitrate/methylisocitrate lyase: aceA (MQE35_15400).
3-Phospho-D-glycerate <=> 3-Phosphonooxypyruvate. 3-Phospho-D-glycerate + NAD+ <=> 3-Phosphonooxypyruvate + NADH + H+ (R01513, EC 1.1.1.95). Catalysed by D-3-phosphoglycerate dehydrogenase / 2-oxoglutarate reductase: MQE35_10610, MQE35_16860.
D-Glyceraldehyde 3-phosphate <=> 3-Phospho-D-glycerate. D-Glyceraldehyde 3-phosphate + NADP+ + H2O <=> 3-Phospho-D-glycerate + NADPH + H+ (R01058, EC 1.2.1.9). Catalysed by glyceraldehyde-3-phosphate dehydrogenase (NADP+): MQE35_00025.
D-Ribose 5-phosphate <=> 5-Phospho-alpha-D-ribose 1-diphosphate. ATP + D-Ribose 5-phosphate <=> AMP + 5-Phospho-alpha-D-ribose 1-diphosphate (R01049, EC 2.7.6.1). Catalysed by ribose-phosphate pyrophosphokinase: MQE35_10465.
L-Serine <=> O-Acetyl-L-serine. L-Serine + Acetyl-CoA <=> O-Acetyl-L-serine + CoA (R00586, EC 2.3.1.30). Catalysed by serine O-acetyltransferase: MQE35_18040.
L-Serine <=> 5,10-Methylenetetrahydromethanopterin. L-Serine + 5,6,7,8-Tetrahydromethanopterin <=> 5,10-Methylenetetrahydromethanopterin + Glycine + H2O (R09099, EC 2.1.2.1). Catalysed by glycine hydroxymethyltransferase: MQE35_18060.
2-Phospho-D-glycerate <=> 3-Phospho-D-glycerate (R01518, EC 5.4.2.12). Catalysed by 2,3-bisphosphoglycerate-independent phosphoglycerate mutase: gpmI (MQE35_03390).
alpha-D-Glucose 6-phosphate <=> beta-D-Fructose 6-phosphate (R02740, EC 5.3.1.9). Catalysed by glucose-6-phosphate isomerase: pgi.
Homogentisate <=> 4-Maleylacetoacetate. Homogentisate + Oxygen <=> 4-Maleylacetoacetate (R02519, EC 1.13.11.5). Catalysed by homogentisate 1,2-dioxygenase: MQE35_02425.
L-Aspartate 4-semialdehyde <=> (2S,4S)-4-Hydroxy-2,3,4,5-tetrahydrodipicolinate. L-Aspartate 4-semialdehyde + Pyruvate <=> (2S,4S)-4-Hydroxy-2,3,4,5-tetrahydrodipicolinate + H2O (R10147, EC 4.3.3.7). Catalysed by 4-hydroxy-tetrahydrodipicolinate synthase: dapA (MQE35_18310).
3-Hydroxypimeloyl-CoA <=> 3-Oxopimeloyl-CoA. 3-Hydroxypimeloyl-CoA + NAD+ <=> 3-Oxopimeloyl-CoA + NADH + H+ (R05305, EC 1.1.1.35). Catalysed by 3-hydroxyacyl-CoA dehydrogenase: MQE35_00630.
3-Oxopimeloyl-CoA <=> Glutaryl-CoA. 3-Oxopimeloyl-CoA + CoA <=> Glutaryl-CoA + Acetyl-CoA (R05586, EC 2.3.1.16). Catalysed by acetyl-CoA acyltransferase: MQE35_00635.
Ammonia <=> L-Glutamine. ATP + L-Glutamate + Ammonia <=> ADP + Orthophosphate + L-Glutamine (R00253, EC 6.3.1.2). Catalysed by glutamine synthetase: MQE35_13525, MQE35_13530.
3'-Phosphoadenylyl sulfate <=> Adenylyl sulfate. 3'-Phosphoadenylyl sulfate + H2O <=> Adenylyl sulfate + Orthophosphate (R00508, EC 3.1.3.7). Catalysed by 3'(2'), 5'-bisphosphate nucleotidase: cysQ (MQE35_08900), cysQ (MQE35_09845); bifunctional oligoribonuclease and PAP phosphatase NrnA: MQE35_02400.
O-Succinyl-L-homoserine + Hydrogen sulfide <=> L-Homocysteine + Succinate (R01288, EC 2.5.1.-). Catalysed by O-succinylhomoserine sulfhydrylase: MQE35_06030.
Hydrogen sulfide <=> Polysulfide. n Hydrogen sulfide + n Quinone <=> Polysulfide + n Hydroquinone (R10152, EC 1.8.5.4). Catalysed by sulfide:quinone oxidoreductase: MQE35_12055.
Thiosulfate <=> Sulfite. Thiosulfate + Cyanide ion <=> Sulfite + Thiocyanate (R01931, EC 2.8.1.1). Catalysed by thiosulfate/3-mercaptopyruvate sulfurtransferase: MQE35_07820.
UDP-glucose <=> UDP-glucuronate. UDP-glucose + H2O + 2 NAD+ <=> UDP-glucuronate + 2 NADH + 2 H+ (R00286, EC 1.1.1.22). Catalysed by UDPglucose 6-dehydrogenase: MQE35_09035.
Ethanol <=> Acetaldehyde. Ethanol + NADP+ <=> Acetaldehyde + NADPH + H+ (R00746, EC 1.1.1.2). Catalysed by alcohol dehydrogenase (NADP+): MQE35_06275.
D-Fructose 1-phosphate <=> Glycerone phosphate. D-Fructose 1-phosphate <=> Glycerone phosphate + D-Glyceraldehyde (R02568, EC 4.1.2.13). Catalysed by fructose-bisphosphate aldolase, class II: fbaA.
D-Glucose 1-phosphate <=> alpha-D-Glucose. D-Glucose 1-phosphate + H2O <=> alpha-D-Glucose + Orthophosphate (R00947, EC 3.1.3.10). Catalysed by glucose-1-phosphatase: MQE35_18360.
alpha-D-Glucose <=> beta-D-Glucose (R01602, EC 5.1.3.3). Catalysed by aldose 1-epimerase: MQE35_01660, MQE35_04000, MQE35_12225.
beta-D-Glucose <=> D-Glucono-1,5-lactone. beta-D-Glucose + NAD+ <=> D-Glucono-1,5-lactone + NADH + H+ (R01520, EC 1.1.1.47). Catalysed by glucose 1-dehydrogenase: MQE35_13420.
beta-D-Glucose <=> D-Glucono-1,5-lactone. beta-D-Glucose + NADP+ <=> D-Glucono-1,5-lactone + NADPH + H+ (R01521, EC 1.1.1.47). Catalysed by glucose 1-dehydrogenase: MQE35_13420.
beta-D-Glucose <=> beta-D-Glucose 6-phosphate. ATP + beta-D-Glucose <=> ADP + beta-D-Glucose 6-phosphate (R01600, EC 2.7.1.2). Catalysed by glucokinase: MQE35_01225.
alpha-D-Glucose <=> alpha-D-Glucose 6-phosphate. ATP + alpha-D-Glucose <=> ADP + alpha-D-Glucose 6-phosphate (R01786, EC 2.7.1.2). Catalysed by glucokinase: MQE35_01225.
D-Glucose 1-phosphate <=> alpha-D-Glucose 6-phosphate (R00959, EC 5.4.2.2). Catalysed by phosphoglucomutase: MQE35_16580.
Butanoyl-CoA <=> Crotonoyl-CoA. Butanoyl-CoA + FAD <=> FADH2 + Crotonoyl-CoA (R01175, EC 1.3.8.1). Catalysed by butyryl-CoA dehydrogenase: MQE35_14095.
D-Glucuronate <=> D-Fructuronate (R01482, EC 5.3.1.12). Catalysed by glucuronate isomerase: uxaC.
Pyridoxamine <=> Pyridoxal. Pyridoxamine + H2O + Oxygen <=> Pyridoxal + Ammonia + Hydrogen peroxide (R01710, EC 1.4.3.5). Catalysed by pyridoxamine 5'-phosphate oxidase: pdxH (MQE35_16000).
Pyridoxine <=> Pyridoxal. Pyridoxine + Oxygen <=> Pyridoxal + Hydrogen peroxide (R01711, EC 1.4.3.5). Catalysed by pyridoxamine 5'-phosphate oxidase: pdxH.
L-Homoserine <=> O-Phospho-L-homoserine. ATP + L-Homoserine <=> ADP + O-Phospho-L-homoserine (R01771, EC 2.7.1.39). Catalysed by homoserine kinase: MQE35_16050.
O-Phospho-L-homoserine <=> L-Threonine. O-Phospho-L-homoserine + H2O <=> L-Threonine + Orthophosphate (R01466, EC 4.2.3.1). Catalysed by threonine synthase: thrC (MQE35_16055).
L-Threonine <=> Glycine. L-Threonine <=> Glycine + Acetaldehyde (R00751, EC 4.1.2.48). Catalysed by threonine aldolase: MQE35_16650.
L-Homoserine <=> L-Aspartate 4-semialdehyde. L-Homoserine + NAD+ <=> L-Aspartate 4-semialdehyde + NADH + H+ (R01773, EC 1.1.1.3). Catalysed by bifunctional aspartokinase / homoserine dehydrogenase 1: thrA.
L-Homoserine <=> L-Aspartate 4-semialdehyde. L-Homoserine + NADP+ <=> L-Aspartate 4-semialdehyde + NADPH + H+ (R01775, EC 1.1.1.3). Catalysed by bifunctional aspartokinase / homoserine dehydrogenase 1: thrA.
L-Rhamnose <=> L-Rhamnulose (R02437, EC 5.3.1.14). Catalysed by L-rhamnose isomerase / sugar isomerase: MQE35_00455.
LL-2,6-Diaminoheptanedioate <=> meso-2,6-Diaminoheptanedioate (R02735, EC 5.1.1.7). Catalysed by diaminopimelate epimerase: dapF (MQE35_16330).
meso-2,6-Diaminoheptanedioate <=> L-Lysine. meso-2,6-Diaminoheptanedioate <=> L-Lysine + CO2 (R00451, EC 4.1.1.20). Catalysed by diaminopimelate decarboxylase: lysA (MQE35_15030).
L-Fuculose 1-phosphate <=> (S)-Lactaldehyde + Glycerone phosphate. L-Fuculose 1-phosphate <=> Glycerone phosphate + (S)-Lactaldehyde (R02262, EC 4.1.2.17). Catalysed by L-fuculose-phosphate aldolase: MQE35_00465.
D-Allose 6-phosphate <=> D-Allulose 6-phosphate (R09030, EC 5.3.1.6). Catalysed by ribose 5-phosphate isomerase B: rpiB.
3-Hydroxy-3-(4-methylpent-3-en-1-yl)glutaryl-CoA <=> 7-Methyl-3-oxo-6-octenoyl-CoA. 3-Hydroxy-3-(4-methylpent-3-en-1-yl)glutaryl-CoA <=> 7-Methyl-3-oxo-6-octenoyl-CoA + Acetate (R08090, EC 4.1.3.4). Catalysed by hydroxymethylglutaryl-CoA lyase: MQE35_01570.
7-Methyl-3-oxo-6-octenoyl-CoA <=> 5-Methylhex-4-enoyl-CoA + Acetyl-CoA. 7-Methyl-3-oxo-6-octenoyl-CoA + CoA <=> 5-Methylhex-4-enoyl-CoA + Acetyl-CoA (R08091, EC 2.3.1.16). Catalysed by acetyl-CoA acyltransferase: MQE35_00635.
5-Methyl-3-oxo-4-hexenoyl-CoA <=> 3-Methylcrotonyl-CoA. 5-Methyl-3-oxo-4-hexenoyl-CoA + CoA <=> 3-Methylcrotonyl-CoA + Acetyl-CoA (R08095, EC 2.3.1.16). Catalysed by acetyl-CoA acyltransferase: MQE35_00635.
O-Phospho-L-serine <=> 3-Phosphonooxypyruvate. O-Phospho-L-serine + 2-Oxoglutarate <=> 3-Phosphonooxypyruvate + L-Glutamate (R04173, EC 2.6.1.52). Catalysed by phosphoserine aminotransferase: serC (MQE35_16865).
2,3,4,5-Tetrahydrodipicolinate <=> (2S,4S)-4-Hydroxy-2,3,4,5-tetrahydrodipicolinate. 2,3,4,5-Tetrahydrodipicolinate + NAD+ + H2O <=> (2S,4S)-4-Hydroxy-2,3,4,5-tetrahydrodipicolinate + NADH + H+ (R04198, EC 1.17.1.8). Catalysed by 4-hydroxy-tetrahydrodipicolinate reductase: dapB (MQE35_14390).
2,3,4,5-Tetrahydrodipicolinate <=> (2S,4S)-4-Hydroxy-2,3,4,5-tetrahydrodipicolinate. 2,3,4,5-Tetrahydrodipicolinate + NADP+ + H2O <=> (2S,4S)-4-Hydroxy-2,3,4,5-tetrahydrodipicolinate + NADPH + H+ (R04199, EC 1.17.1.8). Catalysed by 4-hydroxy-tetrahydrodipicolinate reductase: dapB.
2,3,4,5-Tetrahydrodipicolinate <=> N-Succinyl-2-L-amino-6-oxoheptanedioate. Succinyl-CoA + 2,3,4,5-Tetrahydrodipicolinate + H2O <=> CoA + N-Succinyl-2-L-amino-6-oxoheptanedioate (R04365, EC 2.3.1.117). Catalysed by 2,3,4,5-tetrahydropyridine-2,6-dicarboxylate N-succinyltransferase: MQE35_02940.
N-Succinyl-LL-2,6-diaminoheptanedioate <=> N-Succinyl-2-L-amino-6-oxoheptanedioate. N-Succinyl-LL-2,6-diaminoheptanedioate + 2-Oxoglutarate <=> N-Succinyl-2-L-amino-6-oxoheptanedioate + L-Glutamate (R04475, EC 2.6.1.17). Catalysed by acetylornithine/N-succinyldiaminopimelate aminotransferase: MQE35_00215, MQE35_02510.
Chloroacetaldehyde <=> Chloroacetic acid. Chloroacetaldehyde + NAD+ + H2O <=> Chloroacetic acid + NADH + H+ (R05286, EC 1.2.1.3). Catalysed by aldehyde dehydrogenase (NAD+): MQE35_00055.
trans-3-Chloroallyl aldehyde <=> trans-3-Chloroacrylic acid. trans-3-Chloroallyl aldehyde + H2O <=> trans-3-Chloroacrylic acid + 2 H+ (R05237, EC 1.2.1.3). Catalysed by aldehyde dehydrogenase (NAD+): MQE35_00055.
cis-3-Chloroallyl aldehyde <=> cis-3-Chloroacrylic acid. cis-3-Chloroallyl aldehyde + H2O <=> cis-3-Chloroacrylic acid + 2 H+ (R05238, EC 1.2.1.3). Catalysed by aldehyde dehydrogenase (NAD+): MQE35_00055.
Benzoylacetyl-CoA <=> Benzoyl-CoA. Benzoylacetyl-CoA + CoA <=> Benzoyl-CoA + Acetyl-CoA (R05506, EC 2.3.1.16). Catalysed by acetyl-CoA acyltransferase: MQE35_00635.
D-Mannonate <=> 2-Dehydro-3-deoxy-D-gluconate. D-Mannonate <=> 2-Dehydro-3-deoxy-D-gluconate + H2O (R05606, EC 4.2.1.8). Catalysed by mannonate dehydratase: uxuA (MQE35_00575), uxuA (MQE35_03710), uxuA (MQE35_07325).
3,24-Dioxocholest-4-en-26-oyl-CoA <=> 3-Oxochol-4-en-24-oyl-CoA. 3,24-Dioxocholest-4-en-26-oyl-CoA + CoA <=> 3-Oxochol-4-en-24-oyl-CoA + Propanoyl-CoA (R13467, EC 2.3.1.16). Catalysed by acetyl-CoA acyltransferase: MQE35_00635.
3,22-Dioxochol-4-en-24-oyl-CoA <=> 3-Oxopregnene-20-carboxyl-CoA. 3,22-Dioxochol-4-en-24-oyl-CoA + CoA <=> 3-Oxopregnene-20-carboxyl-CoA + Acetyl-CoA (R13471, EC 2.3.1.16). Catalysed by acetyl-CoA acyltransferase: MQE35_00635.
3-[(3aS,4S,5R,7aS)-5-Hydroxy-7a-methyl-1-oxooctahydro-1H-inden-4-yl]-3-oxopropanoyl-CoA <=> (3aS,4S,5R,7aS)-5-Hydroxy-7a-methyl-1-oxooctahydro-1H-indene-4-carboxyl-CoA + Acetyl-CoA. 3-[(3aS,4S,5R,7aS)-5-Hydroxy-7a-methyl-1-oxooctahydro-1H-inden-4-yl]-3-oxopropanoyl-CoA + CoA <=> (3aS,4S,5R,7aS)-5-Hydroxy-7a-methyl-1-oxooctahydro-1H-indene-4-carboxyl-CoA + Acetyl-CoA (R13479, EC 2.3.1.16). Catalysed by acetyl-CoA acyltransferase: MQE35_00635.
9-Carboxy-6-methyl-3,7-dioxononanoyl-CoA <=> 7-Carboxy-4-methyl-5-oxoheptanoyl-CoA. 9-Carboxy-6-methyl-3,7-dioxononanoyl-CoA + CoA <=> 7-Carboxy-4-methyl-5-oxoheptanoyl-CoA + Acetyl-CoA (R13483, EC 2.3.1.16). Catalysed by acetyl-CoA acyltransferase: MQE35_00635.

Other genes on the map
kduI (MQE35_00530): 5-dehydro-4-deoxy-D-glucuronate isomerase [K01815; EC 5.3.1.17]
MQE35_11350: 2Fe-2S iron-sulfur cluster-binding protein [K04755]

Modules complete in this genome
Pentose phosphate pathway, non-oxidative phase, fructose-6P => ribose-5P (M00007)
Galacturonate degradation, bacteria, galacturonate => pyruvate + glyceraldehyde-3P (M00631)
Phosphate acetyltransferase-acetate kinase pathway, acetyl-CoA => acetate (M00579)
CAM (Crassulacean acid metabolism), dark (M00168)
CAM (Crassulacean acid metabolism), light (M00169)

Related pathways
Glycolysis / Gluconeogenesis; Citrate cycle (TCA cycle); Pentose phosphate pathway; Fructose and mannose metabolism; Ascorbate and aldarate metabolism; Purine metabolism; Glycine, serine and threonine metabolism; Lysine biosynthesis; Lysine degradation; Tyrosine metabolism; Phenylalanine metabolism; Benzoate degradation; Pyruvate metabolism; Chloroalkane and chloroalkene degradation; Glyoxylate and dicarboxylate metabolism; Styrene degradation; Methane metabolism; Carbon fixation by Calvin cycle; Other carbon fixation pathways; Vitamin B6 metabolism; Nicotinate and nicotinamide metabolism; Pinene, camphor and geraniol degradation; Nitrogen metabolism; Sulfur metabolism
